Phosphatidylcholine Biosynthesis PC(22:5(7Z,10Z,13Z,16Z,19Z)/20:4(8Z,11Z,14Z,17Z)) (SMP0014958, PW015829)

Organism: Homo sapiens
Category: Metabolite Pathway / Metabolic

Description:
Phosphatidylcholines (PC) are a class of phospholipids that incorporate a phosphocholine headgroup into a diacylglycerol backbone. They are the most abundant phospholipid in eukaryotic cell membranes and has both structural and signalling roles. In eukaryotes, there exist two phosphatidylcholine biosynthesis pathways: the Kennedy pathway and the methylation pathway. The Kennedy pathway begins with the direct phosphorylation of free choline into phosphocholine followed by conversion into CDP-choline and subsequently phosphatidylcholine. It is the major synthesis route in animals. The methylation pathway involves the 3 successive methylations of phosphatidylethanolamine to form phosphatidylcholine. The first reaction of the Kennedy pathway involves the cytosol-localized enzyme choline/ethanolamine kinase catalyzing the conversion of choline into phosphocholine. Second, choline-phosphate cytidylyltransferase, localized to the endoplasmic reticulum membrane, catalyzes the conversion of phosphocholine to CDP-choline. Last, choline/ethanolaminephosphotransferase catalyzes phosphatidylcholine biosynthesis from CDP-choline. It requires either magnesium or manganese ions as cofactors. A parallel Kennedy pathway forms phosphatidylethanolamine from ethanolamine - the only difference being a different enzyme, ethanolamine-phosphate cytidylyltransferase, catalyzing the second step. Phosphatidylethanolamine is also synthesized from phosphatidylserine in the mitochondrial membrane by phosphatidylserine decarboxylase. Phosphatidylethanolamine funnels into the methylation pathway in which phosphatidylethanolamine N-methyltransferase (PEMT) then catalyzes three sequential N-methylation steps to convert phosphatidylethanolamine to phosphatidylcholine. PEMT uses S-adenosyl-L-methionine as a methyl donor.

Proteins:
Phosphatidylethanolamine N-methyltransferase (PEMT, Q9UBM1); Phosphatidylserine decarboxylase proenzyme (PISD, Q9UG56); Ethanolamine-phosphate cytidylyltransferase (PCYT2, Q99447); Choline/ethanolaminephosphotransferase 1 (CEPT1, Q9Y6K0); Choline kinase alpha (CHKA, P35790); Choline-phosphate cytidylyltransferase A (PCYT1A, P49585)

Metabolites:
Adenosine diphosphate; Adenosine triphosphate; CDP-Choline; CDP-Ethanolamine; Carbon dioxide; Choline; Cytidine monophosphate; Cytidine triphosphate; DG(22:5(7Z,10Z,13Z,16Z,19Z)/20:4(8Z,11Z,14Z,17Z)/0:0); Ethanolamine; Hydrogen Ion; O-Phosphoethanolamine; PC(22:5(7Z,10Z,13Z,16Z,19Z)/20:4(8Z,11Z,14Z,17Z)); PE(22:5(7Z,10Z,13Z,16Z,19Z)/20:4(8Z,11Z,14Z,17Z)); PE-NMe(22:5(7Z,10Z,13Z,16Z,19Z)/20:4(8Z,11Z,14Z,17Z)); PE-NMe2(22:5(7Z,10Z,13Z,16Z,19Z)/20:4(8Z,11Z,14Z,17Z)); PS(22:5(7Z,10Z,13Z,16Z,19Z)/20:4(8Z,11Z,14Z,17Z)); Phosphorylcholine; Pyrophosphate; S-Adenosylhomocysteine; S-Adenosylmethionine

Reactions and transport:
1. PS(22:5(7Z,10Z,13Z,16Z,19Z)/20:4(8Z,11Z,14Z,17Z)) => Carbon dioxide + PE(22:5(7Z,10Z,13Z,16Z,19Z)/20:4(8Z,11Z,14Z,17Z)); catalyst: Phosphatidylserine decarboxylase proenzyme (PISD)
2. S-Adenosylmethionine + PE(22:5(7Z,10Z,13Z,16Z,19Z)/20:4(8Z,11Z,14Z,17Z)) => S-Adenosylhomocysteine + PE-NMe(22:5(7Z,10Z,13Z,16Z,19Z)/20:4(8Z,11Z,14Z,17Z)); catalyst: Phosphatidylethanolamine N-methyltransferase (PEMT)
3. PE-NMe(22:5(7Z,10Z,13Z,16Z,19Z)/20:4(8Z,11Z,14Z,17Z)) + S-Adenosylmethionine => PE-NMe2(22:5(7Z,10Z,13Z,16Z,19Z)/20:4(8Z,11Z,14Z,17Z)) + S-Adenosylhomocysteine; catalyst: Phosphatidylethanolamine N-methyltransferase (PEMT); EC 2.1.1.71
4. PE-NMe2(22:5(7Z,10Z,13Z,16Z,19Z)/20:4(8Z,11Z,14Z,17Z)) + S-Adenosylmethionine => S-Adenosylhomocysteine + PC(22:5(7Z,10Z,13Z,16Z,19Z)/20:4(8Z,11Z,14Z,17Z)); catalyst: Phosphatidylethanolamine N-methyltransferase (PEMT); EC 2.1.1.71
5. Ethanolamine + Adenosine triphosphate => Adenosine diphosphate + Hydrogen Ion + O-Phosphoethanolamine; catalyst: Choline kinase alpha (CHKA); EC 2.7.1.82
6. Cytidine triphosphate + O-Phosphoethanolamine => CDP-Ethanolamine + Pyrophosphate; catalyst: Ethanolamine-phosphate cytidylyltransferase (PCYT2); EC 2.7.7.14
7. CDP-Ethanolamine + DG(22:5(7Z,10Z,13Z,16Z,19Z)/20:4(8Z,11Z,14Z,17Z)/0:0) => Cytidine monophosphate + PE(22:5(7Z,10Z,13Z,16Z,19Z)/20:4(8Z,11Z,14Z,17Z)); catalyst: Choline/ethanolaminephosphotransferase 1 (CEPT1)
8. Choline + Adenosine triphosphate => Adenosine diphosphate + Phosphorylcholine; catalyst: Choline kinase alpha (CHKA)
9. Cytidine triphosphate + Phosphorylcholine => CDP-Choline + Pyrophosphate; catalyst: Choline-phosphate cytidylyltransferase A (PCYT1A); EC 2.7.7.15
10. DG(22:5(7Z,10Z,13Z,16Z,19Z)/20:4(8Z,11Z,14Z,17Z)/0:0) + CDP-Choline => Cytidine monophosphate + Hydrogen Ion + PC(22:5(7Z,10Z,13Z,16Z,19Z)/20:4(8Z,11Z,14Z,17Z)); catalyst: Choline/ethanolaminephosphotransferase 1 (CEPT1)

References:
PMID 19915674, PMID 22791820, PMID 10893425, PMID 24387990, PMID 24387991, PMID 7918629, PMID 9083101, PMID 14702039